One subsystem of C_difficile_630 (cumbof/muODE), a genome-scale metabolic model of an organism or community that the file does not name: 38 reactions and 3 genes.

- CoA + 3-Oxoadipyl-CoA → Acetyl-CoA + Succinyl-CoA in the cytosol. Succinyl-CoA:acetyl-CoA C-acyltransferase (EC 2.3.1.16, 2.3.1.9), encoded by NC_009089_1_1085 or NC_009089_1_2769.
- Acetyl-CoA + Propionyl-CoA ⇌ CoA + 2-Methylacetoacetyl-CoA in the cytosol. acetyl-CoA:propanoyl-CoA 2-C-acetyltransferase (EC 2.3.1.16, 2.3.1.9), encoded by NC_009089_1_1085 or NC_009089_1_2769.
- Acetyl-CoA + Butyryl-CoA ⇌ CoA + 3-Oxohexanoyl-CoA in the cytosol. butanoyl-CoA:acetyl-CoA C-butanoyltransferase (EC 2.3.1.16, 2.3.1.9), encoded by NC_009089_1_1085 or NC_009089_1_2769.
- NAD + (S)-Hydroxyhexanoyl-CoA ⇌ H+ + NADH + 3-Oxohexanoyl-CoA in the cytosol. (S)-Hydroxyhexanoyl-CoA:NAD+ oxidoreductase (EC 1.1.1.35), encoded by NC_009089_1_1084.
- Acetyl-CoA + Octanoyl-CoA ⇌ CoA + 3-Oxodecanoyl-CoA in the cytosol. Octanoyl-CoA:acetyl-CoA C-acyltransferase (EC 2.3.1.16, 2.3.1.9), encoded by NC_009089_1_1085 or NC_009089_1_2769.
- NAD + (S)-Hydroxydecanoyl-CoA ⇌ H+ + NADH + 3-Oxodecanoyl-CoA in the cytosol. (S)-Hydroxydecanoyl-CoA:NAD+ oxidoreductase (EC 1.1.1.35), encoded by NC_009089_1_1084.
- Acetyl-CoA + Myristoyl-CoA ⇌ CoA + 3-Oxopalmitoyl-CoA in the cytosol. myristoyl-CoA:acetylCoA C-myristoyltransferase (EC 2.3.1.16, 2.3.1.9), encoded by NC_009089_1_1085 or NC_009089_1_2769.
- NAD + (S)-3-Hydroxyhexadecanoyl-CoA ⇌ H+ + NADH + 3-Oxopalmitoyl-CoA in the cytosol. (S)-3-Hydroxyhexadecanoyl-CoA:NAD+ oxidoreductase (EC 1.1.1.35), encoded by NC_009089_1_1084.
- Acetyl-CoA + Decanoyl-CoA ⇌ CoA + 3-Oxododecanoyl-CoA in the cytosol. Decanoyl-CoA:acetyl-CoA C-acyltransferase (EC 2.3.1.16, 2.3.1.9), encoded by NC_009089_1_1085 or NC_009089_1_2769.
- NAD + (S)-3-Hydroxydodecanoyl-CoA ⇌ H+ + NADH + 3-Oxododecanoyl-CoA in the cytosol. (S)-3-Hydroxydodecanoyl-CoA:NAD+ oxidoreductase (EC 1.1.1.35), encoded by NC_009089_1_1084.
- Acetyl-CoA + Hexanoyl-CoA ⇌ CoA + 3-Oxooctanoyl-CoA in the cytosol. Hexanoyl-CoA:acetyl-CoA C-acyltransferase (EC 2.3.1.16, 2.3.1.9), encoded by NC_009089_1_1085 or NC_009089_1_2769.
- NAD + (S)-Hydroxyoctanoyl-CoA ⇌ H+ + NADH + 3-Oxooctanoyl-CoA in the cytosol. (S)-Hydroxyoctanoyl-CoA:NAD+ oxidoreductase (EC 1.1.1.35), encoded by NC_009089_1_1084.
- CoA + Benzoyl acetyl-CoA ⇌ H+ + Acetyl-CoA + Benzoyl-CoA in the cytosol. rxn03796 (EC 2.3.1.16, 2.3.1.9), encoded by NC_009089_1_1085 or NC_009089_1_2769.
- Acetyl-CoA + Acyl-CoA ⇌ CoA + 3-Oxoacyl-CoA in the cytosol. Acyl-CoA:acetyl-CoA C-acyltransferase (EC 2.3.1.16, 2.3.1.9), encoded by NC_009089_1_1085 or NC_009089_1_2769.
- NAD + (S)-3-Hydroxyacyl-CoA ⇌ H+ + NADH + 3-Oxoacyl-CoA in the cytosol. (3S)-3-Hydroxyacyl-CoA:NAD+ oxidoreductase (EC 1.1.1.35), encoded by NC_009089_1_1084.
- Acetyl-CoA + Lauroyl-CoA ⇌ CoA + 3-Oxotetradecanoyl-CoA in the cytosol. Lauroyl-CoA:acetyl-CoA C-acyltransferase (EC 2.3.1.16, 2.3.1.9), encoded by NC_009089_1_1085 or NC_009089_1_2769.
- H+ + NADH + 3-Oxotetradecanoyl-CoA → NAD + (S)-3-Hydroxytetradecanoyl-CoA in the cytosol. (S)-3-Hydroxytetradecanoyl-CoA:NAD+ oxidoreductase (EC 1.1.1.35), encoded by NC_009089_1_1084.
- Acetyl-CoA + OPC6-CoA ⇌ CoA + 3-Oxo-OPC8-CoA in the cytosol. rxn07681 (EC 2.3.1.16, 2.3.1.9), encoded by NC_009089_1_1085 or NC_009089_1_2769.
- NAD + 3-Hydroxy-OPC8-CoA ⇌ H+ + NADH + 3-Oxo-OPC8-CoA in the cytosol. rxn07680 (EC 1.1.1.35), encoded by NC_009089_1_1084.
- Acetyl-CoA + OPC4-CoA ⇌ CoA + 3-Oxo-OPC6-CoA in the cytosol. rxn07685 (EC 2.3.1.16, 2.3.1.9), encoded by NC_009089_1_1085 or NC_009089_1_2769.
- NAD + 3-Hydroxy-OPC6-CoA ⇌ H+ + NADH + 3-Oxo-OPC6-CoA in the cytosol. rxn07684 (EC 1.1.1.35), encoded by NC_009089_1_1084.
- Acetyl-CoA + (+)-7-Isojasmonic acid CoA ⇌ CoA + 3-Oxo-OPC4-CoA in the cytosol. rxn07689 (EC 2.3.1.16, 2.3.1.9), encoded by NC_009089_1_1085 or NC_009089_1_2769.
- NAD + 3-Hydroxy-OPC4-CoA ⇌ H+ + NADH + 3-Oxo-OPC4-CoA in the cytosol. rxn07688 (EC 1.1.1.35), encoded by NC_009089_1_1084.
- Acetyl-CoA + (4Z,7Z,10Z,13Z,16Z,19Z)-Docosahexaenoyl-CoA ⇌ CoA + (6Z,9Z,12Z,15Z,18Z,21Z)-3-Oxotetracosahexa-6,9,12,15,18,21-enoyl-CoA in the cytosol. rxn07727 (EC 2.3.1.16, 2.3.1.9), encoded by NC_009089_1_1085 or NC_009089_1_2769.
- Acetyl-CoA + (4Z,7Z,10Z,13Z,16Z)-Docosapentaenoyl-CoA ⇌ CoA + (6Z,9Z,12Z,15Z,18Z)-3-Oxotetracosapenta-6,9,12,15,18-enoyl-CoA in the cytosol. rxn07743 (EC 2.3.1.16, 2.3.1.9), encoded by NC_009089_1_1085 or NC_009089_1_2769.
- CoA + 7-Methyl-3-oxo-6-octenoyl-CoA ⇌ Acetyl-CoA + 5-Methylhex-4-enoyl-CoA in the cytosol. 7-methyl-3-oxo-6-octenoyl-CoA:acetyl-CoA C-acyltransferase (EC 2.3.1.16, 2.3.1.9), encoded by NC_009089_1_1085 or NC_009089_1_2769.
- CoA + 5-Methyl-3-oxo-4-hexenoyl-CoA ⇌ H+ + Acetyl-CoA + Dimethylacryloyl-CoA in the cytosol. 3-methylcrotonyl-CoA:acetyl-CoA C-acyltransferase (EC 2.3.1.16, 2.3.1.9), encoded by NC_009089_1_1085 or NC_009089_1_2769.
- NAD + (S)-3-Hydroxybutyryl-CoA ⇌ H+ + NADH + Acetoacetyl-CoA in the cytosol. (S)-3-Hydroxybutanoyl-CoA:NAD+ oxidoreductase (EC 1.1.1.35), encoded by NC_009089_1_1084.
- NAD + 3alpha,7alpha,24-Trihydroxy-5beta-cholestanoyl-CoA ⇌ H+ + NADH + 3alpha,7alpha-Dihydroxy-5beta-24-oxocholestanoyl-CoA in the cytosol. 3alpha,7alpha,24-trihydroxy-5beta-cholestanoyl-CoA:NAD+ oxidoreductase (EC 1.1.1.35), encoded by NC_009089_1_1084.
- CoA + 3alpha,7alpha-Dihydroxy-5beta-24-oxocholestanoyl-CoA → Propionyl-CoA + Chenodeoxyglycocholoyl-CoA in the cytosol. acetyl-CoA C-acyltransferase, putative / 3-ketoacyl-CoA thiolase, putative (EC 2.3.1.16, 2.3.1.9), encoded by NC_009089_1_1085 or NC_009089_1_2769.
- NAD + 3alpha,7alpha,12alpha,24-Tetrahydroxy-5beta-cholestanoyl-CoA ⇌ H+ + NADH + 3alpha,7alpha,12alpha-Trihydroxy-5beta-24-oxocholestanoyl-CoA in the cytosol. 3alpha,7alpha,12alpha,24-tetrahydroxy-5beta-cholestanoyl-CoA:NAD+ oxidoreductase (EC 1.1.1.35), encoded by NC_009089_1_1084.
- NAD + (24R,25R)-3alpha,7alpha,12alpha,24-Tetrahydroxy-5beta-cholestan-26- oyl-CoA ⇌ H+ + NADH + 3alpha,7alpha,12alpha-Trihydroxy-5beta-24-oxocholestanoyl-CoA in the cytosol. 3alpha,7alpha,12alpha,24-tetrahydroxy-5beta-cholestanoyl-CoA:NAD+ oxidoreductase (EC 1.1.1.35), encoded by NC_009089_1_1084.
- NAD + (Hydroxymethylphenyl)succinyl-CoA ⇌ H+ + NADH + Benzoylsuccinyl-CoA in the cytosol. (3S)-3-Hydroxyacyl-CoA:NAD+ oxidoreductase (EC 1.1.1.35), encoded by NC_009089_1_1084.
- H+ + NADH + 3-Oxoadipyl-CoA → NAD + (3S)-3-Hydroxyadipyl-CoA in the cytosol. (S)-3-hydroxyacyl-CoA:NAD+ oxidoreductase (EC 1.1.1.157), encoded by NC_009089_1_1084.
- NAD + 3-Hydroxy-5-methylhex-4-enoyl-CoA ⇌ H+ + NADH + 5-Methyl-3-oxo-4-hexenoyl-CoA in the cytosol. 3-hydroxy-5-methylhex-4-enoyl-CoA:NAD+ oxidoreductase (EC 1.1.1.35), encoded by NC_009089_1_1084.
- NAD + (S)-3-Hydroxyoctadecanoyl-CoA → H+ + NADH + 3-Oxostearoyl-CoA in the cytosol. 3-hydroxyacyl-CoA dehydrogenase (3-oxooctadecanoyl-CoA) (EC 1.1.1.35), encoded by NC_009089_1_1084.
- CoA + 3-Oxostearoyl-CoA → H+ + Acetyl-CoA + Palmitoyl-CoA in the cytosol. 3-ketoacyl-CoA thiolase (EC 2.3.1.16, 2.3.1.9), encoded by NC_009089_1_1085 or NC_009089_1_2769.
- NAD + (2R)-3-hydroxy-2-methylpropanoate ⇌ H+ + NADH + (2S)-2-methyl-3-oxopropanoate in the cytosol. 3-Hydroxy-2-methylpropanoate:NAD+ oxidoreductase (EC 1.1.1.35), encoded by NC_009089_1_1084.

Genes: NC_009089_1_1085, NC_009089_1_2769, NC_009089_1_1084

Subsystem: androstenedione degradation